AGORA2 Acinetobacter baumannii OIFC109: Propanoate metabolism
Organism: Acinetobacter baumannii OIFC109
8 reactions and 10 genes.

- Acetoacetate + ATP + CoA → Acetoacetyl-CoA + AMP + Diphosphate in the cytosol. Acetoacetyl Coenzyme A:Acetate Coa-Transferase (EC 6.2.1.16), encoded by (ACIN5109_RS05720 or ACIN5109_RS20175) or (unknown gene and (ACIN5109_RS20175 or ACIN5109_RS05720 or ACIN5109_RS19260)).
- ATP + CoA + Propionate → ADP + phosphate + Propanoyl-CoA in the cytosol. Acetate Coenzyme A Ligase (ADP-Forming) (EC 6.2.1.13), encoded by unknown gene and ACIN5109_RS13890.
- H2O + Oxaloacetate + Propanoyl-CoA → 2-methylcitrate(3-) + CoA + H+ in the cytosol. 2-Methylcitrate Synthase (EC 2.3.3.5), encoded by ACIN5109_RS15195.
- 2-methylcitrate(3-) → (Z)-but-2-ene-1,2,3-tricarboxylate + H2O in the cytosol. 2-methylcitrate dehydratase (EC 4.2.1.79), encoded by ACIN5109_RS15200.
- (Z)-but-2-ene-1,2,3-tricarboxylate + H2O ⇌ (2S,3R)-3-hydroxybutane-1,2,3-tricarboxylate in the cytosol. 2-Methylisocitrate Dehydratase (EC 4.2.1.99), encoded by ACIN5109_RS15720.
- (2S,3R)-3-hydroxybutane-1,2,3-tricarboxylate ⇌ Pyruvate + Succinate in the cytosol. methylisocitrate lyase (EC 4.1.3.30), encoded by ACIN5109_RS15190.
- phosphate + Propanoyl-CoA → CoA + Propanoyl phosphate in the cytosol. Phosphate acetyltransferase (EC 2.3.1.8), encoded by ACIN5109_RS20575.
- ADP + Propanoyl phosphate ⇌ ATP + Propionate in the cytosol. Propionate kinase (EC 2.7.2.1), encoded by ACIN5109_RS20580.

Genes: ACIN5109_RS05720, ACIN5109_RS20175, ACIN5109_RS19260, ACIN5109_RS13890, ACIN5109_RS15200, ACIN5109_RS15190, ACIN5109_RS15195, ACIN5109_RS15720, ACIN5109_RS20580, ACIN5109_RS20575